One carbon pool by folate in Buchnera aphidicola str. G002 (Myzus persicae)
Subsystem of KBase model GCF_000521565.1, a genome-scale metabolic model of Buchnera aphidicola str. G002 (Myzus persicae). It holds 8 reactions and 4 genes.
The model file names no subsystems; reactions are grouped by the subsystem or pathway that their identifiers have in BiGG, VMH, KEGG or MetaCyc, so a group may be only a fragment of its pathway.

reaction | equation | compartment | EC | gene rule | PMID
5-methyltetrahydrofolate:NADP+ oxidoreductase | NADP + 5-Methyltetrahydrofolate <=> NADPH + H+ + 5-10-Methylenetetrahydrofolate | cytosol | 1.5.1.20 | BUMPG002_RS00235 | -
5,10-methylenetetrahydrofolate:NADP+ oxidoreductase | NADP + 5-10-Methylenetetrahydrofolate <=> NADPH + 5-10-Methenyltetrahydrofolate | cytosol | 1.5.1.5 | BUMPG002_RS02480 | -
5,10-Methenyltetrahydrofolate 5-hydrolase(decyclizing) | H2O + 5-10-Methenyltetrahydrofolate <=> H+ + 10-Formyltetrahydrofolate | cytosol | 3.5.4.9 | BUMPG002_RS02480 | -
5-methyltetrahydrofolate:NAD+ oxidoreductase | NAD + 5-Methyltetrahydrofolate <=> NADH + H+ + 5-10-Methylenetetrahydrofolate | cytosol | 1.5.1.20 | BUMPG002_RS00235 | -
5-Formyltetrahydrofolate cyclo-ligase (ADP-forming) | ATP + 5-Formyltetrahydrofolate => ADP + Phosphate + 5-10-Methenyltetrahydrofolate | cytosol | 6.3.3.2 | BUMPG002_RS02080 | -
5,6,7,8-Tetrahydrofolate:NADP+ oxidoreductase | NADP + Tetrahydrofolate <=> NADPH + H+ + Dihydrofolate | cytosol | 1.5.1.3 | BUMPG002_RS00720 | -
Dihydrofolate:NADP+ oxidoreductase | NADP + Dihydrofolate <=> NADPH + H+ + Folate | cytosol | 1.5.1.3 | BUMPG002_RS00720 | -
Formate:tetrahydrofolate ligase (ADP-forming) | ATP + Formate + Tetrahydrofolate => ADP + Phosphate + 10-Formyltetrahydrofolate | cytosol | 6.3.4.3 | - | -